Path2Models BMID000000141164: Polycyclic aromatic hydrocarbon degradation
Organism: Francisella tularensis subsp. tularensis (strain FSC 198)
4 reactions and 3 genes.
The model assigns no subsystems; reactions are grouped by the KEGG pathway of their KEGG reaction, so a group may be only a fragment of its pathway. Arrows are two-way because the pipeline did not curate directions.

1. R05657, EC 2.1.1.-
   1-phenanthrol + CH3-R <-> L-argininium(1+) + 1-methoxyphenanthrene  (intracellular)
   Genes: FTF0619 or FTF1766

2. R09180, EC 2.1.1.-
   CH3-R + 1-Hydroxy-6-methoxypyrene <-> 1,6-Dimethoxypyrene + L-argininium(1+)  (intracellular)
   Genes: FTF0619 or FTF1766

3. R07687, EC 1.14.-.-
   2 H(+) + dioxygen + acene + 2 e(-) <-> Anthracene-9,10-dihydrodiol  (intracellular)
   Genes: FTF1217c

4. R09177, EC 2.1.1.-
   H(+) + S-adenosyl-L-homocysteine + 1-Methoxypyrene <-> S-adenosyl-L-methionine + 1-Hydroxypyrene  (intracellular)
   Genes: FTF0619 or FTF1766